UTI89 (PaulineGHG/aucomana): PWY1ZNC-1
Organism: an organism or community that the file does not name
3 reactions and 5 genes.

1. sulfate adenylyltransferase (SULFATE-ADENYLYLTRANS-RXN)
   H+ + ATP + sulfate ⇌ adenosine 5'-phosphosulfate + diphosphate  (cytosol)
   Genes: (UTI89_C3123) or (UTI89_C3122)

2. adenylylsulfate kinase (ADENYLYLSULFKIN-RXN)
   adenosine 5'-phosphosulfate + ATP → H+ + 3'-phosphoadenylyl-sulfate + ADP  (cytosol)
   Genes: (UTI89_C3121) or (UTI89_C3122)

3. hypothetical protein YbdN (1.8.4.8-RXN)
   3'-phosphoadenylyl-sulfate + a reduced thioredoxin → adenosine 3',5'-bisphosphate + an oxidized thioredoxin + sulfite + 2 H+  (cytosol)
   Genes: (UTI89_C3126) or (UTI89_C2238)